One subsystem of Path2Models BMID000000141008, a genome-scale metabolic model of Yersinia enterocolitica serotype O:8 / biotype 1B (strain 8081): 23 reactions and 26 genes.
The model assigns no subsystems; reactions are grouped by the KEGG pathway of their KEGG reaction, so a group may be only a fragment of its pathway. Arrows are two-way because the pipeline did not curate directions.

reaction | equation | compartment | EC | gene rule | PMID
selenophosphate:L-seryl-tRNASec selenium transferase | H(+) + phosphate + L-selenocysteinyl-tRNA(Sec) <-> selenophosphate + L-seryl-tRNA(Sec) | intracellular | 2.9.1.1 | YE3780 or YE4131 | -
L-serine:tRNASec ligase (AMP-forming) | H(+) + ATP + L-serine + tRNA(Sec) <-> diphosphate(3-) + AMP + L-seryl-tRNA(Sec) | intracellular | 6.1.1.11 | YE1528 | -
L-glutamate:tRNA(Glu) ligase (AMP-forming) | ATP + L-glutamate + tRNA(Glu) <-> diphosphate(3-) + AMP + L-glutamyl-tRNA(Glu) | intracellular | 6.1.1.17, 6.1.1.24 | YE1215 | -
L-Isoleucine:tRNA(Ile) ligase (AMP-forming) | H(+) + diphosphate(3-) + AMP + L-isoleucyl-tRNA(Ile) <-> L-isoleucine zwitterion + ATP + tRNA(Ile) | intracellular | 6.1.1.5 | YE0616 | -
L-Asparagine:tRNA(Asn) ligase (AMP-forming) | H(+) + diphosphate(3-) + AMP + Asn-tRNA(Asn) <-> L-asparagine zwitterion + ATP + tRNA(Asn) | intracellular | 6.1.1.22 | YE1564 | -
L-Histidine:tRNA(His) ligase (AMP-forming) | H(+) + diphosphate(3-) + AMP + L-histidyl-tRNA(His) <-> L-histidine zwitterion + ATP + tRNA(His) | intracellular | 6.1.1.21 | YE1074 | -
L-Phenylalanine:tRNA(Ala) ligase (AMP-forming) | H(+) + diphosphate(3-) + AMP + L-phenylalanyl-tRNA(Phe) <-> ATP + tRNA(Phe) + L-phenylalanine | intracellular | 6.1.1.20 | YE1916 or YE1917 | -
L-Arginine:tRNA(Arg) ligase (AMP-forming) | 2 H(+) + diphosphate(3-) + AMP + Arg-tRNA(Arg) <-> ATP + L-argininium(1+) + tRNA(Arg) | intracellular | 6.1.1.19 | YE2406 | -
L-Glutamine:tRNA(Gln) ligase (AMP-forming) | H(+) + diphosphate(3-) + AMP + Gln-tRNA(Gln) <-> ATP + L-glutamine zwitterion + tRNA(Gln) | intracellular | 6.1.1.18 | YE2977 | -
L-Cysteine:tRNA(Cys) ligase (AMP-forming) | H(+) + ATP + L-cysteine zwitterion + tRNA(Cys) <-> diphosphate(3-) + AMP + L-cysteinyl-tRNA(Cys) | intracellular | 6.1.1.16 | YE3048 | -
glycine:tRNA(Gly) ligase (AMP-forming) | H(+) + diphosphate(3-) + AMP + glycyl-tRNA(Gly) <-> glycine + ATP + tRNA(Gly) | intracellular | 6.1.1.14 | YE4150 or YE4151 | -
L-Aspartate:tRNA(Asp) ligase (AMP-forming) | ATP + L-aspartate(1-) + tRNA(Asp) <-> diphosphate(3-) + AMP + L-aspartyl-tRNA(Asn) | intracellular | 6.1.1.12, 6.1.1.23 | YE2397 | -
L-Serine:tRNA(Ser) ligase (AMP-forming) | H(+) + diphosphate(3-) + AMP + L-seryl-tRNA(Ser) <-> ATP + L-serine + tRNA(Ser) | intracellular | 6.1.1.11 | YE1528 | -
L-Methionine:tRNAMet ligase (AMP-forming) | H(+) + diphosphate(3-) + AMP + Met-tRNA(Met) <-> ATP + L-methionine zwitterion + tRNA(Met) | intracellular | 6.1.1.10 | YE2785 | -
L-Valine:tRNAVal ligase (AMP-forming) | H(+) + diphosphate(3-) + AMP + L-valyl-tRNA(Val) <-> L-valine zwitterion + ATP + tRNA(Val) | intracellular | 6.1.1.9 | YE0498 | -
L-Alanine:tRNA(Ala) ligase (AMP-forming) | H(+) + diphosphate(3-) + AMP + Ala-tRNA(Ala) <-> ATP + L-alanine zwitterion + tRNA(Ala) | intracellular | 6.1.1.7 | YE0834 | -
L-Lysine:tRNALys ligase (AMP-forming) | H(+) + ATP + L-lysinium(1+) + MNXM95609 <-> diphosphate(3-) + AMP + L-lysyl-tRNA(Lys) | intracellular | 6.1.1.6 | YE0365 or YE3374 | -
L-Leucine:tRNA(Leu) ligase (AMP-forming) | H(+) + diphosphate(3-) + AMP + Leu-tRNA(Leu) <-> L-leucine zwitterion + ATP + tRNA(Leu) | intracellular | 6.1.1.4 | YE2996 | -
L-Threonine:tRNA(Thr) ligase (AMP-forming) | H(+) + diphosphate(3-) + AMP + L-threonyl-tRNA(Thr) <-> L-threonine zwitterion + ATP + tRNA(Thr) | intracellular | 6.1.1.3 | YE1912 | -
L-Tryptophan -tRNA(Trp) ligase (AMP-forming) | H(+) + diphosphate(3-) + AMP + L-tryptophyl-tRNA(Trp) <-> ATP + tRNA(Trp) + L-tryptophan zwitterion | intracellular | 6.1.1.2 | YE3969 | -
L-Tyrosine:tRNA(Tyr) ligase (AMP-forming) | H(+) + diphosphate(3-) + AMP + L-tyrosyl-tRNA(Tyr) <-> ATP + L-tyrosine zwitterion + tRNA(Tyr) | intracellular | 6.1.1.1 | YE2139 | -
L-proline:tRNA(Pro) ligase (AMP-forming) | H(+) + diphosphate(3-) + AMP + L-prolyl-tRNA(Pro) <-> L-proline + ATP + tRNA(Pro) | intracellular | 6.1.1.15 | YE3258 | -
10-Formyltetrahydrofolate:L-methionyl-tRNA N-formyltransferase | (6S)-5,6,7,8-tetrahydrofolate + N-formylmethionyl-tRNA(fMet) <-> 10-formyltetrahydrofolate(2-) + Met-tRNA(Met) | intracellular | 2.1.2.9 | YE3890 | -

Subsystem: Aminoacyl-tRNA biosynthesis